One subsystem of 2702.173 (emmamglass/ProbioticsAndWomensHealth), a genome-scale metabolic model of Gardnerella vaginalis: 15 reactions and 21 genes.
The model file names no subsystems; reactions are grouped by the subsystem or pathway that their identifiers have in BiGG, VMH, KEGG or MetaCyc, so a group may be only a fragment of its pathway.
The model names genes by KEGG entries, such as bcho:BcFMB_06125. These are probably homologs, not this organism's own genes.

1. 2-Phospho-D-glycerate 2,3-phosphomutase, EC 5.4.2.1, 5.4.2.11, 5.4.2.12
   3-Phosphoglycerate ⇌ 2-Phospho-D-glycerate  (cytosol)
   Genes: bcho:BcFMB_06125 or gvg:HMPREF0421_20538 or nic:DSQ20_01035 or mib:UY43_C0001G0586 or bths:CNY62_11350

2. 14-3-2-protein, EC 4.2.1.11
   2-Phospho-D-glycerate ⇌ H2O + Phosphoenolpyruvate  (cytosol)
   Genes: gva:HMPREF0424_0662

3. ATP:pyruvate 2-O-phosphotransferase, EC 2.7.1.40
   ADP + Phosphoenolpyruvate + H+ ⇌ ATP + Pyruvate  (cytosol)
   Genes: gva:HMPREF0424_0607

4. pyruvate dehydrogenase E1 component alpha subunit, EC 1.2.4.1, 2.2.1.6, 4.1.1.1
   Pyruvate + TPP + H+ → CO2 + 2-Hydroxyethyl-ThPP  (cytosol)
   Genes: gva:HMPREF0424_1043

5. (S)-Lactate:NAD+ oxidoreductase, EC 1.1.1.27
   L-Lactate + NAD ⇌ NADH + Pyruvate + H+  (cytosol)
   Genes: gva:HMPREF0424_0663

6. 1,6-Diphosphofructose aldolase, EC 4.1.2.13
   1,6-di-O-phosphonato-beta-D-fructofuranose ⇌ Glycerone-phosphate + Glyceraldehyde3-phosphate  (cytosol)
   Genes: gva:HMPREF0424_0114

7. Triosephosphate Isomerase, EC 5.3.1.1
   Glyceraldehyde3-phosphate ⇌ Glycerone-phosphate  (cytosol)
   Genes: gva:HMPREF0424_0907 or tgy:X802_05030

8. 3-phosphoglyceraldehyde dehydrogenase, EC 1.2.1.12, 1.2.1.59
   NAD + Phosphate + Glyceraldehyde3-phosphate ⇌ NADH + H+ + 1,3-Bisphospho-D-glycerate  (cytosol)
   Genes: gva:HMPREF0424_0471

9. 3-PGK, EC 2.7.2.3
   ATP + 3-Phosphoglycerate ⇌ 1,3-Bisphospho-D-glycerate + ADP  (cytosol)
   Genes: dsd:GD606_04755 or gva:HMPREF0424_0908

10. RXN-6182, EC 5.3.1.9
   6-O-phosphonato-alpha-D-glucopyranose ⇌ 6-O-phosphonato-beta-D-fructofuranose  (cytosol)
   Genes: sniv:SFSGTM_15350 or gva:HMPREF0424_0343

11. Phosphoglucomutase, EC 5.4.2.2, 5.4.2.5
   Glucose-1-phosphate ⇌ D-glucose-6-phosphate  (cytosol)
   Genes: gvh:HMPREF9231_1168 or stur:STURON_00823

12. Glucose-6-Phosphate Isomerase, EC 5.1.3.15, 5.3.1.9
   D-glucose-6-phosphate ⇌ beta-D-Glucose 6-phosphate  (cytosol)
   Genes: sniv:SFSGTM_15350 or gva:HMPREF0424_0343

13. Glucose-6-Phosphate Isomerase, EC 5.3.1.9
   beta-D-Glucose 6-phosphate ⇌ D-fructose-6-phosphate  (cytosol)
   Genes: sniv:SFSGTM_15350 or gva:HMPREF0424_0343

14. Alpha-D-Glucose-1-Phosphate Phosphohydrolase, EC 3.1.3.10
   H2O + Glucose-1-phosphate → Phosphate + ALPHA-D-GLUCOSE  (cytosol)
   Genes: gvh:HMPREF9231_1023

15. ALCOHOL-DEHYDROG-RXN, EC 1.1.1.1, 1.1.1.71
   Ethanol + NAD ⇌ NADH + H+ + Acetaldehyde  (cytosol)
   Genes: gva:HMPREF0424_0254

Genes: bcho:BcFMB_06125, gvg:HMPREF0421_20538, nic:DSQ20_01035, mib:UY43_C0001G0586, bths:CNY62_11350, gva:HMPREF0424_0114, gva:HMPREF0424_1043, gva:HMPREF0424_0663, gva:HMPREF0424_0662, sniv:SFSGTM_15350, gva:HMPREF0424_0343, gvh:HMPREF9231_1168, stur:STURON_00823, gva:HMPREF0424_0907, tgy:X802_05030, gva:HMPREF0424_0607, dsd:GD606_04755, gva:HMPREF0424_0908, gva:HMPREF0424_0471, gvh:HMPREF9231_1023, gva:HMPREF0424_0254

Subsystem: Glycolysis / Gluconeogenesis